# Cardiolipin Biosynthesis CL(15:0/i-17:0/i-19:0/i-21:0) (SMP0663809)

Organism: Rattus norvegicus
Category: Metabolite Pathway / Metabolic
Propagated by homology from SMP0223295

## Summary
Cardiolipin (CL) is an important component of the inner mitochondrial membrane where it constitutes about 20% of the total lipid composition. It is essential for the optimal function of numerous enzymes that are involved in mitochondrial energy metabolism (Wikipedia). Cardiolipin biosynthesis occurs mainly in the mitochondria, but there also exists an alternative synthesis route for CDP-diacylglycerol that takes place in the endoplasmic reticulum. This second route may supplement this pathway. All membrane-localized enzymes are coloured dark green in the image. First, dihydroxyacetone phosphate (or glycerone phosphate) from glycolysis is used by the cytosolic enzyme glycerol-3-phosphate dehydrogenase [NAD(+)] to synthesize sn-glycerol 3-phosphate. Second, the mitochondrial outer membrane enzyme glycerol-3-phosphate acyltransferase esterifies an acyl-group to the sn-1 position of sn-glycerol 3-phosphate to form 1-acyl-sn-glycerol 3-phosphate (lysophosphatidic acid or LPA). Third, the enzyme 1-acyl-sn-glycerol-3-phosphate acyltransferase converts LPA into phosphatidic acid (PA or 1,2-diacyl-sn-glycerol 3-phosphate) by esterifying an acyl-group to the sn-2 position of the glycerol backbone. PA is then transferred to the inner mitochondrial membrane to continue cardiolipin synthesis. Fourth, magnesium-dependent phosphatidate cytidylyltransferase catalyzes the conversion of PA into CDP-diacylglycerol. Fifth, CDP-diacylglycerol--glycerol-3-phosphate 3-phosphatidyltransferase synthesizes phosphatidylglycerophosphate (PGP). Sixth, phosphatidylglycerophosphatase and protein-tyrosine phosphatase dephosphorylates PGP to form phosphatidylglycerol (PG). Last, cardiolipin synthase catalyzes the synthesis of cardiolipin by transferring a phosphatidyl group from a second CDP-diacylglycerol to PG. It requires a divalent metal cation cofactor.

## References
PMID 15057822, PMID 22673903, PMID 15489334, PMID 15632090